A KEGG organism pathway
Organism: Canis lupus dingo (dingo) (Eukaryotes > Animals > Mammals > Carnivora)
Projected from a reference pathway through KEGG orthologs, so not all of it need apply to this organism.

Reactions:
- cis-4-Hydroxy-D-proline => 1-Pyrroline-4-hydroxy-2-carboxylate. cis-4-Hydroxy-D-proline + Oxygen <=> 1-Pyrroline-4-hydroxy-2-carboxylate + Hydrogen peroxide (R04221, EC 1.4.3.3). Catalysed by D-amino-acid oxidase: DAO (112676720).
- D-Ornithine => 5-Amino-2-oxopentanoic acid. D-Ornithine + H2O + Oxygen <=> 5-Amino-2-oxopentanoic acid + Ammonia + Hydrogen peroxide (R02457, EC 1.4.3.3). Catalysed by D-amino-acid oxidase: DAO.
- D-Arginine => 5-Guanidino-2-oxopentanoate. D-Arginine + H2O + Oxygen <=> 5-Guanidino-2-oxopentanoate + Ammonia + Hydrogen peroxide (R02923, EC 1.4.3.3). Catalysed by D-amino-acid oxidase: DAO.
- D-Aspartate => Oxaloacetate. D-Aspartate + H2O + Oxygen <=> Oxaloacetate + Ammonia + Hydrogen peroxide (R00359, EC 1.4.3.1). Catalysed by D-aspartate oxidase: DDO (112658489).
- D-Glutamine => D-Glutamate. D-Glutamine + H2O <=> D-Glutamate + Ammonia (R01579, EC 3.5.1.2). Catalysed by glutaminase: GLS (112656635), GLS2 (112678004).
- L-Serine <=> D-Serine (R00589, EC 5.1.1.18). Catalysed by serine racemase: SRR (112677551).
- D-Proline => 1-Pyrroline-2-carboxylate. D-Proline + Oxygen <=> 1-Pyrroline-2-carboxylate + Hydrogen peroxide (R02894, EC 1.4.3.3). Catalysed by D-amino-acid oxidase: DAO.

This pathway is D-Amino acid metabolism - Canis lupus dingo (dingo).
KEGG pathway clud00470
Class: Metabolism > Metabolism of other amino acids
